Pentose and glucuronate interconversions in Lachnoclostridium nov ERR2230092
Subsystem of AGORA2 Lachnoclostridium nov ERR2230092, a genome-scale metabolic model of Lachnoclostridium nov ERR2230092, version 2.01. It holds 5 reactions and 4 genes.
Reactions are grouped by the subsystem they have in other AGORA2 strains.

1. L-arabinitol:NADP oxidoreductase (ABTOXy), EC 1.1.1.21
   L-arabinitol + NADP+ <=> L-arabinose + H+ + NADPH  (cytoplasm)
   Genes: ERR2230092.contigs.RAST.CDS.986

2. L-arabinose isomerase (ARAI), EC 5.3.1.4
   L-arabinose <=> L-Ribulose  (cytoplasm)
   Genes: ERR2230092.contigs.RAST.CDS.2886

3. 2-dehydro-3-deoxygluconokinase (DDGLK), EC 2.7.1.178, 2.7.1.45
   2-Dehydro-3-deoxy-D-gluconate + ATP => 2-Dehydro-3-deoxy-D-gluconate 6-phosphate + ADP + H+  (cytoplasm)
   Genes: ERR2230092.contigs.RAST.CDS.1861

4. L-ribulose-phosphate 4-epimerase (RBP4E), EC 5.1.3.4
   L-Ribulose 5-phosphate <=> D-xylulose 5-phosphate(2-)  (cytoplasm)
   Genes: ERR2230092.contigs.RAST.CDS.3612

5. UDPglucoseNAD+ oxidoreductase (UDPGDr), EC 1.1.1.22
   H2O + 2 NAD+ + UDPglucose <=> 3 H+ + 2 NADH + UDP-D-glucuronate  (cytoplasm)